One subsystem of AGORA2 Escherichia coli DEC15E, a genome-scale metabolic model of Escherichia coli DEC15E, version 2.01: 86 reactions and 72 genes.

1. 2,3-Cyclic UMP 3-nucleotidohydrolase, EC 3.1.4.16
   2,3-cyclic UMP(1-) + Water -> 3-UMP(2-) + proton  (cytosol)
   Genes: BD72_RS00775

2. 2,3-Cyclic CMP 3-nucleotidohydrolase, EC 3.1.4.16
   2,3-Cyclic CMP + Water -> 3-cmp + proton  (cytosol)
   Genes: BD72_RS00775

3. 2,3-Cyclic AMP 3-nucleotidohydrolase, EC 3.1.4.16
   2,3-Cyclic AMP + Water -> 3-AMP(2-) + proton  (cytosol)
   Genes: BD72_RS00775

4. 2,3-Cyclic GMP 3-nucleotidohydrolase, EC 3.1.4.16
   2,3-Cyclic GMP + Water -> 3-GMP + proton  (cytosol)
   Genes: BD72_RS00775

5. Adenylate Kinase, EC 2.7.4.3
   AMP + ATP <-> 2 ADP  (cytosol)
   Genes: 868210.3.563_17.peg

6. Adentylate Kinase (GTP), EC 2.7.4.10, 2.7.4.4
   AMP + GTP <-> ADP + GDP  (cytosol)
   Genes: 868210.3.563_17.peg

7. Adenylate Cyclase, EC 4.6.1.1
   ATP -> 3,5-cyclic AMP(1-) + Diphosphate  (cytosol)
   Genes: (WP_000281688.1 or BD72_RS03130 or BD72_RS07125) or (WP_000281688.1 or BD72_RS03130 or BD72_RS07125)

8. 3, 5-Cyclic-Nucleotide Phosphodiesterase, EC 3.1.4.17, 3.1.4.53
   3,5-cyclic AMP(1-) + Water -> AMP + proton  (cytosol)
   Genes: BD72_RS07220

9. ADPribose Diphosphatase, EC 3.6.1.13
   ADPribose + Water -> AMP + 2 proton + alpha-D-Ribose 5-phosphate  (cytosol)
   Genes: WP_000782641.1

10. AMP nucleosidase, EC 3.2.2.4
   AMP + Water -> Adenine + alpha-D-Ribose 5-phosphate  (cytosol)
   Genes: WP_001060231.1 or BD72_RS12240

11. adenine deaminase, EC 3.5.4.2
   Adenine + Water + proton -> Hypoxanthine + Ammonium  (cytosol)
   Genes: WP_001065694.1 or BD72_RS03835

12. hypoxanthine dehydrogenase, EC 1.17.1.4
   Water + Hypoxanthine + Nicotinamide adenine dinucleotide -> proton + Nicotinamide adenine dinucleotide - reduced + Xanthine  (cytosol)
   Genes: BD72_RS22075 or BD72_RS08195 or BD72_RS08190 or BD72_RS08185

13. Purine-Nucleoside Phosphorylase (Xanthosine), EC 2.4.2.-, 2.4.2.1
   hydrogenphosphate + xanthosine <-> alpha-D-Ribose 1-phosphate + Xanthine  (cytosol)
   Genes: BD72_RS23345 or WP_000224877.1

14. Purine-Nucleoside Phosphorylase (Adenosine), EC 2.4.2.1
   Adenosine + hydrogenphosphate <-> Adenine + alpha-D-Ribose 1-phosphate  (cytosol)
   Genes: BD72_RS23345 or WP_000224877.1

15. Ap4A hydrolase, EC 3.6.1.41
   P(1),P(4)-bis(5-adenosyl) tetraphosphate(4-) + Water -> 2 ADP + 2 proton  (cytosol)
   Genes: BD72_RS23020

16. 3, 5-Bisphosphate Nucleotidase, EC 3.1.3.7, 3.1.3.97
   Water + adenosine 3,5-bismonophosphate(4-) -> AMP + hydrogenphosphate  (cytosol)
   Genes: BD72_RS00770

17. 3,5-Cyclic-nucleotide 5-nucleotidohydrolase
   3,5-Cyclic nucleotide + Water <-> Nucleoside 5-phosphate  (cytosol)
   Genes: BD72_RS07220

18. ATPcytidine 5-Phosphotransferase, EC 2.7.1.213, 2.7.1.48
   ATP + Cytidine -> ADP + CMP + proton  (cytosol)
   Genes: BD72_RS11820 or WP_001295424.1 or (BD72_RS08545 or WP_000808344.1)

19. cytidine kinase (GTP), EC 2.7.1.213, 2.7.1.48
   Cytidine + GTP -> CMP + GDP + proton  (cytosol)
   Genes: BD72_RS11820 or WP_001295424.1 or (BD72_RS08545 or WP_000808344.1)

20. Cytidylate Kinase (CMP), EC 2.7.4.14, 2.7.4.25
   ATP + CMP <-> ADP + CDP  (cytosol)
   Genes: WP_000125016.1 or BD72_RS18915

21. adenylate kinase (CTP)
   AMP + CTP <-> ADP + CDP  (cytosol)
   Genes: 868210.3.563_17.peg

22. Nucleoside-Diphosphate Kinase (ATP:CDP), EC 2.7.4.6
   ATP + CDP <-> ADP + CTP  (cytosol)
   Genes: BD72_RS09835 or WP_000963837.1

23. dCTP deaminase, EC 3.5.4.13
   CTP + Water + proton -> Ammonium + UTP  (cytosol)
   Genes: BD72_RS11825 or WP_001234767.1

24. CTP Synthase (NH3), EC 6.3.4.2
   ATP + Ammonium + UTP -> ADP + CTP + 2 proton + hydrogenphosphate  (cytosol)
   Genes: BD72_RS08660 or (WP_000207684.1 or BD72_RS06515)

25. ribonucleoside-triphosphate reductase (CTP), EC 1.17.4.2
   CTP + Reduced thioredoxin -> dCTP + Water + Oxidized thioredoxin  (cytosol)
   Genes: BD72_RS00650

26. adenylate kinase (dCTP)
   AMP + dCTP <-> ADP + dCDP  (cytosol)
   Genes: 868210.3.563_17.peg

27. Cytidylate Kinase (dCMP), EC 2.7.4.13, 2.7.4.14, 2.7.4.25
   ATP + dCMP <-> ADP + dCDP  (cytosol)
   Genes: WP_000125016.1 or BD72_RS18915

28. Nucleoside-Diphosphate Kinase (ATP:dCDP), EC 2.7.4.6
   ATP + dCDP <-> ADP + dCTP  (cytosol)
   Genes: BD72_RS09835 or WP_000963837.1

29. dCTP deaminase, EC 3.5.4.13
   dCTP + Water + proton -> dUTP + Ammonium  (cytosol)
   Genes: WP_001234767.1 or BD72_RS11825

30. adenylate kinase (dUTP)
   AMP + dUTP <-> ADP + dUDP  (cytosol)
   Genes: 868210.3.563_17.peg

31. Nucleoside-Diphosphate Kinase (ATP:dUDP), EC 2.7.4.6
   ATP + dUDP <-> ADP + dUTP  (cytosol)
   Genes: BD72_RS09835 or WP_000963837.1

32. ATP:dUMP Phosphotransferase, EC 3.2.1.18
   ATP + dUMP <-> ADP + dUDP  (cytosol)
   Genes: BD72_RS01395 or WP_001295237.1 or BD72_RS04230

33. UTPcytidine 5-phosphotransferase, EC 2.7.1.48
   Cytidine + UTP -> CMP + proton + UDP  (cytosol)
   Genes: BD72_RS11820 or WP_001295424.1 or (WP_000808344.1 or BD72_RS08545)

34. Nucleoside-Diphosphate Kinase (ATP:UDP), EC 2.7.4.6
   ATP + UDP <-> ADP + UTP  (cytosol)
   Genes: 868210.3.3125_16.peg

35. ribonucleoside-triphosphate reductase (UTP), EC 1.17.4.2
   Reduced thioredoxin + UTP -> dUTP + Water + Oxidized thioredoxin  (cytosol)
   Genes: BD72_RS00650

36. Uridine triphosphate:AMP phosphotransferase, EC 2.7.4.10
   AMP + UTP <-> ADP + UDP  (cytosol)
   Genes: 868210.3.563_17.peg

37. Ribonucleoside-Diphosphate Reductase (CDP), EC 1.17.4.1
   CDP + Reduced thioredoxin -> dCDP + Water + Oxidized thioredoxin  (cytosol)
   Genes: BD72_RS11085 or (BD72_RS09195 and BD72_RS09190 and BD72_RS09200) or BD72_RS11090

38. Deoxyguanylate Kinase (dGMP:ATP), EC 2.7.4.12, 2.7.4.13, 2.7.4.8
   ATP + dGMP <-> ADP + dGDP  (cytosol)
   Genes: (BD72_RS04230 or WP_001295237.1 or BD72_RS01395) or (WP_001295237.1 or BD72_RS04230 or BD72_RS01395)

39. adenylate kinase (dGTP)
   AMP + dGTP <-> ADP + dGDP  (cytosol)
   Genes: 868210.3.563_17.peg

40. Nucleoside-Diphosphate Kinase (ATP:dGDP), EC 2.7.4.6
   ATP + dGDP <-> ADP + dGTP  (cytosol)
   Genes: BD72_RS09835 or WP_000963837.1

41. Nucleoside triphosphate tripolyhydrolase, EC 3.1.5.1
   dGTP + Water -> Deoxyguanosine + triphosphate(5-)  (cytosol)
   Genes: WP_000057094.1

42. adenylate kinase (Inorganic triphosphate), EC 2.7.4.3
   AMP + triphosphate(5-) <-> ADP + Diphosphate  (cytosol)
   Genes: WP_001220233.1 or BD72_RS21150

43. Deoxyuridine Kinase (ATP:Deoxyuridine), EC 2.7.1.145, 2.7.1.21
   ATP + Deoxyuridine -> ADP + dUMP + proton  (cytosol)
   Genes: (WP_000068079.1 or BD72_RS16485) or WP_001173673.1

44. Thymidylate Synthase, EC 2.1.1.45
   dUMP + 5,10-Methylenetetrahydrofolate -> 7,8-Dihydrofolate + dTMP  (cytosol)
   Genes: 868210.3.3428_20.peg

45. DTMP Kinase, EC 2.7.4.12, 2.7.4.13, 2.7.4.9
   ATP + dTMP -> ADP + dTDP  (cytosol)
   Genes: BD72_RS17340 or WP_001257000.1

46. adenylate kinase (dTTP)
   AMP + dTTP <-> ADP + dTDP  (cytosol)
   Genes: 868210.3.563_17.peg

47. Nucleoside-Diphosphate Kinase (ATP:dTDP), EC 2.7.4.6
   ATP + dTDP <-> ADP + dTTP  (cytosol)
   Genes: BD72_RS09835 or WP_000963837.1

48. Deoxyuridine Phosphorylase, EC 2.4.2.1, 2.4.2.2, 2.4.2.3, 2.4.2.4
   Deoxyuridine + hydrogenphosphate <-> 2-Deoxy-D-ribose 1-phosphate + uracil  (cytosol)
   Genes: BD72_RS23345 or WP_000224877.1

49. guanosine-5-triphosphate,3-diphosphate diphosphatase, EC 3.6.1.40
   Guanosine 3-diphosphate 5-triphosphate + Water -> proton + hydrogenphosphate + Guanosine 3,5-bis(diphosphate)  (cytosol)
   Genes: BD72_RS03275 or WP_001299253.1

50. guanosine-3,5-bis(diphosphate) 3-diphosphatase, EC 3.1.7.2
   Water + Guanosine 3,5-bis(diphosphate) -> GDP + Diphosphate  (cytosol)
   Genes: BD72_RS04220 or BD72_RS08640

51. Inosine hydrolase, EC 3.2.2.8
   Water + Inosine -> Hypoxanthine + D-ribose  (cytosol)
   Genes: BD72_RS11405 or BD72_RS23130

52. Nucleoside-Diphosphate Kinase (ATP:GDP), EC 2.7.4.6
   ATP + GDP <-> ADP + GTP  (cytosol)
   Genes: BD72_RS09835 or WP_000963837.1

53. Nucleoside-Diphosphate Kinase (ATP:DIDP), EC 2.7.4.6
   ATP + dIDP <-> ADP + dITP(4-)  (cytosol)
   Genes: WP_000963837.1

54. ATP:nucleoside-phosphate phosphotransferase
   ATP + Nucleoside phosphate <-> ADP + Nucleoside diphosphate  (cytosol)
   Genes: WP_001295237.1 or BD72_RS04230 or BD72_RS01395

55. 5-Nucleotidase (dAMP), EC 3.1.3.5, 3.1.3.89
   dAMP(2-) + Water -> 2-deoxyadenosine + hydrogenphosphate  (cytosol)
   Genes: BD72_RS21120

56. Deoxyadenosine Deaminase, EC 3.5.4.4
   2-deoxyadenosine + Water + proton -> Deoxyinosine + Ammonium  (cytosol)
   Genes: WP_000567490.1 or BD72_RS14560

57. 5-Nucleotidase (AMP), EC 3.1.3.5
   AMP + Water -> Adenosine + hydrogenphosphate  (cytosol)
   Genes: BD72_RS21120

58. Adenosine Kinase, EC 2.7.1.20, 2.7.1.74
   Adenosine + ATP -> ADP + AMP + proton  (cytosol)
   Genes: WP_001269531.1 or BD72_RS22775

59. 5-Nucleotidase (dGMP), EC 3.1.3.5, 3.1.3.89
   dGMP + Water -> Deoxyguanosine + hydrogenphosphate  (cytosol)
   Genes: BD72_RS21120

60. 3, 5-Cyclic-Nucleotide Phosphodiesterase, EC 3.1.4.17, 3.1.4.35
   3,5-cyclic GMP(1-) + Water -> GMP + proton  (cytosol)
   Genes: BD72_RS07220

61. Guanylate Kinase (GMP:ATP), EC 2.7.4.8
   ATP + GMP <-> ADP + GDP  (cytosol)
   Genes: (BD72_RS01395 or WP_001295237.1 or BD72_RS04230) or (BD72_RS01395 or BD72_RS04230 or WP_001295237.1)

62. guanylate kinase (GMPdATP), EC 2.7.4.8
   dATP + GMP <-> dADP + GDP  (cytosol)
   Genes: BD72_RS01395 or BD72_RS04230 or WP_001295237.1

63. adenylate kinase (dATP)
   AMP + dATP <-> ADP + dADP  (cytosol)
   Genes: 868210.3.563_17.peg

64. Nucleoside-Diphosphate Kinase (ATP:dADP), EC 2.7.4.6
   ATP + dADP <-> ADP + dATP  (cytosol)
   Genes: BD72_RS09835 or WP_000963837.1

65. ATP:AMP Phosphotransferase Ec:2.7.4.11
   ATP + dAMP(2-) <-> ADP + dADP  (cytosol)
   Genes: BD72_RS21150 or WP_001220233.1

66. GMP Reductase, EC 1.7.1.7
   GMP + 2 proton + Nicotinamide adenine dinucleotide phosphate - reduced -> IMP + Nicotinamide adenine dinucleotide phosphate + Ammonium  (cytosol)
   Genes: 868210.3.208.peg

67. Adenylosuccinate Synthase, EC 6.3.4.4
   L-aspartate + GTP + IMP -> N6-(1,2-Dicarboxyethyl)-AMP + GDP + 2 proton + hydrogenphosphate  (cytosol)
   Genes: 868210.3.5028.peg or 868210.3.5029.peg

68. IMP Dehydrogenase, EC 1.1.1.205
   Water + IMP + Nicotinamide adenine dinucleotide -> proton + Nicotinamide adenine dinucleotide - reduced + Xanthosine 5-phosphate  (cytosol)
   Genes: 868210.3.3113_19.peg

69. GMP Synthase, EC 6.3.5.2
   ATP + L-glutamine + Water + Xanthosine 5-phosphate -> AMP + L-glutamate + GMP + 2 proton + Diphosphate  (cytosol)
   Genes: 868210.3.3114_17.peg

70. 5-Nucleotidase (GMP), EC 3.1.3.5
   GMP + Water -> Guanosine + hydrogenphosphate  (cytosol)
   Genes: BD72_RS21120

71. Guanosine ribohydrolase, EC 3.2.2.1
   Guanosine + Water -> Guanine + D-ribose  (cytosol)
   Genes: BD72_RS11405 or BD72_RS23130

72. guanosine kinase, EC 2.7.1.73
   ATP + Guanosine -> ADP + GMP + proton  (cytosol)
   Genes: BD72_RS21135

73. Guanosine Aminohydrolase, EC 3.5.4.15
   Guanosine + Water + proton <-> Ammonium + xanthosine  (cytosol)
   Genes: BD72_RS11975

74. Xanthosine hydrolase, EC 3.2.2.8
   Water + xanthosine -> D-ribose + Xanthine  (cytosol)
   Genes: BD72_RS23130 or BD72_RS11405

75. 5-Nucleotidase (XMP), EC 3.1.3.5
   Water + Xanthosine 5-phosphate -> hydrogenphosphate + xanthosine  (cytosol)
   Genes: BD72_RS21120

76. Ribonucleoside-Diphosphate Reductase (ADP), EC 1.17.4.1
   ADP + Reduced thioredoxin -> dADP + Water + Oxidized thioredoxin  (cytosol)
   Genes: BD72_RS11085 or (BD72_RS09190 and BD72_RS09200 and BD72_RS09195) or BD72_RS11090

77. Ribonucleoside-Diphosphate Reductase (GDP), EC 1.17.4.1
   GDP + Reduced thioredoxin -> dGDP + Water + Oxidized thioredoxin  (cytosol)
   Genes: BD72_RS11085 or (BD72_RS09195 and BD72_RS09200 and BD72_RS09190) or BD72_RS11090

78. Ribonucleoside-Diphosphate Reductase (UDP), EC 1.17.4.1
   Reduced thioredoxin + UDP -> dUDP + Water + Oxidized thioredoxin  (cytosol)
   Genes: BD72_RS11085 or (BD72_RS09190 and BD72_RS09200 and BD72_RS09195) or BD72_RS11090

79. ribonucleoside-triphosphate reductase (ATP), EC 1.17.4.2
   ATP + Reduced thioredoxin -> dATP + Water + Oxidized thioredoxin  (cytosol)
   Genes: BD72_RS00650

80. ribonucleoside-triphosphate reductase (GTP), EC 1.17.4.2
   GTP + Reduced thioredoxin -> dGTP + Water + Oxidized thioredoxin  (cytosol)
   Genes: BD72_RS00650

81. Sulfate Adenylyltransferase, EC 2.7.7.4
   ATP + proton + sulfate -> 5-adenylyl sulfate(2-) + Diphosphate  (cytosol)
   Genes: 868210.3.3353_9.peg or 868210.3.3354_10.peg

82. Adenylyl-Sulfate Kinase, EC 2.7.1.25
   5-adenylyl sulfate(2-) + ATP -> ADP + proton + Phosphoadenosine phosphosulfate  (cytosol)
   Genes: 868210.3.3352.peg

83. Thymidine Kinase (ATP:Thymidine), EC 2.7.1.145, 2.7.1.21
   ATP + Thymidine -> ADP + dTMP + proton  (cytosol)
   Genes: (BD72_RS16485 or WP_000068079.1) or WP_001173673.1

84. UMP Kinase, EC 2.7.4.14, 2.7.4.22, 2.7.4.4
   ATP + UMP <-> ADP + UDP  (cytosol)
   Genes: (BD72_RS21150 or WP_001220233.1) or (BD72_RS01395 or WP_001295237.1 or BD72_RS04230)

85. ITPcytidine 5-phosphotransferase, EC 2.7.4.14
   Cytidine + ITP(3-) -> CMP + proton + IDP(3-)  (cytosol)
   Genes: (BD72_RS18915 or WP_000125016.1) or (WP_000808344.1 or BD72_RS08545)

86. Nucleoside-Diphosphate Kinase (ATP:IDP), EC 2.7.4.6
   ATP + IDP(3-) <-> ADP + ITP(3-)  (cytosol)
   Genes: BD72_RS09835 or WP_000963837.1

Subsystem: Nucleotide interconversion